Glutamate metabolism in an organism or community that the file does not name
Subsystem of GCF_001457615_Pseud (hariszaf/metabolic_toy_model), a genome-scale metabolic model of an organism or community that the file does not name. It holds 6 reactions and 7 genes.
The model file names no subsystems; reactions are grouped by the subsystem or pathway that their identifiers have in BiGG, VMH, KEGG or MetaCyc, so a group may be only a fragment of its pathway.

1. Glutaminase (GLUNpp), EC 1.4.1.13, 1.4.7.1, 3.5.1.2, 3.5.1.38, 4.3.3.6, 6.3.4.2, 6.3.5.2, 6.3.5.4, 6.3.5.5
   L-Glutamine + H2O -> L-Glutamate + Ammonium  (periplasm)
   Genes: NZ_LN831024_1_3733

2. Glutamine synthetase (GLNS), EC 6.3.1.2
   ATP + L-Glutamate + Ammonium -> ADP + L-Glutamine + H+ + Phosphate  (cytosol)
   Genes: NZ_LN831024_1_5772

3. Glutaminase (GLUN), EC 1.4.1.13, 1.4.7.1, 3.5.1.2, 3.5.1.38, 4.3.3.6, 6.3.4.2, 6.3.5.2, 6.3.5.4, 6.3.5.5
   L-Glutamine + H2O -> L-Glutamate + Ammonium  (cytosol)
   Genes: NZ_LN831024_1_3422

4. Glutamate dehydrogenase  NAD (GLUDxi), EC 1.4.1.2, 1.4.1.3, 1.4.1.4
   L-Glutamate + H2O + NAD+ <-> 2-Oxoglutarate + H+ + NADH + Ammonium  (cytosol)
   Genes: NZ_LN831024_1_1900

5. Glutamate dehydrogenase (NADP) (GLUDy), EC 1.4.1.13, 1.4.1.3, 1.4.1.4
   L-Glutamate + H2O + NADP+ <-> 2-Oxoglutarate + H+ + NADPH + Ammonium  (cytosol)
   Genes: NZ_LN831024_1_4805

6. Glutamate synthase (NADPH) (GLUSy), EC 1.4.1.13
   2-Oxoglutarate + L-Glutamine + H+ + NADPH -> 2 L-Glutamate + NADP+  (cytosol)
   Genes: NZ_LN831024_1_5283 and NZ_LN831024_1_5284

Genes: NZ_LN831024_1_5772, NZ_LN831024_1_1900, NZ_LN831024_1_4805, NZ_LN831024_1_3422, NZ_LN831024_1_3733, NZ_LN831024_1_5283, NZ_LN831024_1_5284